Cardiolipin Biosynthesis CL(10:0/14:1(11Z)/20:0/24:1(11Z)) (SMP0003636, PW004434)

Organism: Saccharomyces cerevisiae
Category: Metabolite Pathway / Metabolic

Summary
The biosynthesis of cardiolipin (CL) begins in the endoplasmic reticulum. Glycerone phosphate interacts with an NADPH resulting in the release of NADP and glycerol 3-phosphate. Glycerol 3-phosphate reacts with glycerol-3-phosphate O-acyltransferase resulting in the release of 1-acyl-sn-glycerol 3-phosphate (lysophosphatidic acid or LysoPA). The resulting compound reacts with an acyl-CoA via lysophosphatidate acyltransferase, resulting in the release of a phosphatidic acid (PA or 1,2-diacyl-sn-glycerol 3-phosphate). Phosphatidic acid is transported to the mitochondrial outer membrane. Once in, it gets transported into the mitochondrial inner membrane. The phosphatidic acid reacts with cytidine triphosphate through a phosphatidate cytidyltransferase resulting in the release of a CDP-diacylglycerol (CDP-DG). The resulting compound reacts with a glycerol 3-phosphate through a CDP-diacylglycerol-glycerol-3-phosphate 3-phosphatidyltransferase resulting in the release of cytidine monophosphate and phosphatidylglycerophosphate (PGP). PGP reacts with phosphatidylglycerophosphatase GEP4 resulting in the release of phosphatidylglycerol (PG). PG reacts with a CDP-DG through a cardiolipin synthase resulting in the release of CL and cytidine monophosphate. Cardiolipin remodelling begins with the removal of an acyl chain to form 1-monolysocardiolipin (1-MLCL) via the lipase Cld1p. This is followed by the enzyme Taz1p transferring an acyl chain from a phospholipid (e.g. phosphatidylcholine) to reform cardiolipin.

Proteins
Glycerol-3-phosphate O-acyltransferase 2 (GPT2, P36148); Glycerol-3-phosphate O-acyltransferase 1 (SCT1, P32784); acyl-CoA:lyso-phospholipid acyltransferase (ALE1, Q08548); Probable 1-acyl-sn-glycerol-3-phosphate acyltransferase (SLC1, P33333); Lipase 4 (TGL4, P36165); Lysophosphatidic acid:oleoyl-CoA acyltransferase 1 (LOA1, Q06508); Lipase 5 (TGL5, Q12043); CDP-diacylglycerol--glycerol-3-phosphate 3-phosphatidyltransferase (PGS1, P25578); Phosphatidate cytidylyltransferase, mitochondrial (TAM41, P53230); Phosphatidylglycerophosphatase GEP4, mitochondrial (GEP4, P38812); Protein UPS1, mitochondrial (UPS1, Q05776); Mitochondrial distribution and morphology protein 34 (MDM34, P53083); Phosphatidate cytidylyltransferase (CDS1, P38221); Mitochondrial distribution and morphology protein 35 (MDM35, O60200); Maintenance of mitochondrial morphology protein 1 (MMM1, P41800); Mitochondrial distribution and morphology protein 10 (MDM10, P18409); Mitochondrial distribution and morphology protein 12 (MDM12, Q92328); Cardiolipin synthase (CMP-forming) (CRD1, Q07560); lipase Cldp1 (CENPK1137D_3078, N1P9W4); transacylase Taz1p (CENPK1137D_1833, N1NWI7)

Metabolites
(2E)-Hexadecenoyl-CoA; 1-MLCL(0:0/16:0/16:0/16:0); 1-palmitoylglycerol 3-phosphate; 2-MLCL(16:0/16:0/16:0/0:0); CDP-DG(10:0/14:1(11Z)); CDP-DG(20:0/24:1(11Z)); CL(10:0/14:1(11Z)/20:0/24:1(11Z)); Coenzyme A; Cytidine monophosphate; Cytidine triphosphate; Glycerol 3-phosphate; Glycerone phosphate; Hydrogen Ion; NADP; NADPH; PA(10:0/14:1(11Z)); PG(16:0/16:0); PGP(16:0/16:0); Palmityl-CoA; Phosphate; Pyrophosphate; Water

Reactions and transport
1. Hydrogen Ion + Glycerone phosphate + NADPH => NADP + Glycerol 3-phosphate
2. (2E)-Hexadecenoyl-CoA + Glycerol 3-phosphate => Coenzyme A + 1-palmitoylglycerol 3-phosphate; catalysed by Glycerol-3-phosphate O-acyltransferase (GPT2, SCT1)
3. Palmityl-CoA + 1-palmitoylglycerol 3-phosphate => Coenzyme A + PA(10:0/14:1(11Z)); catalysed by oleoyl-CoA: lysophosphatidate acyltransferase (LOA1, ALE1, TGL4, SLC1, TGL5)
4. Transport: PA(10:0/14:1(11Z)) [Endoplasmic Reticulum] => PA(10:0/14:1(11Z)) [Mitochondrial Outer Membrane]; transporter: ERMES COMPLEX (MMM1, MDM12, MDM10, MDM34)
5. Transport: PA(10:0/14:1(11Z)) [Mitochondrial Outer Membrane] => PA(10:0/14:1(11Z)) [Inner Membrane]; transporter: Ups1/Mdm35p heterodimer (UPS1, MDM35)
6. Cytidine triphosphate + Hydrogen Ion + PA(10:0/14:1(11Z)) => CDP-DG(10:0/14:1(11Z)) + Pyrophosphate; catalysed by Phosphatidate cytidylyltransferase (CDS1, TAM41); EC 2.7.7.41
7. CDP-DG(10:0/14:1(11Z)) + Glycerol 3-phosphate => Cytidine monophosphate + PGP(16:0/16:0) + Hydrogen Ion; catalysed by CDP-diacylglycerol--glycerol-3-phosphate 3-phosphatidyltransferase (PGS1); EC 2.7.8.5
8. Water + PGP(16:0/16:0) => PG(16:0/16:0) + Phosphate; catalysed by Phosphatidylglycerophosphatase GEP4, mitochondrial (GEP4); EC 3.1.3.27
9. PG(16:0/16:0) + CDP-DG(20:0/24:1(11Z)) => Cytidine monophosphate + Hydrogen Ion + CL(10:0/14:1(11Z)/20:0/24:1(11Z)); catalysed by Cardiolipin synthase (CMP-forming) (CRD1); EC 2.7.8.41
10. CL(10:0/14:1(11Z)/20:0/24:1(11Z)) => CL(10:0/14:1(11Z)/20:0/24:1(11Z)) (the change is not specified)
11. CL(10:0/14:1(11Z)/20:0/24:1(11Z)) => 1-MLCL(0:0/16:0/16:0/16:0); catalysed by lipase Cldp1 (CENPK1137D_3078)
12. 1-MLCL(0:0/16:0/16:0/16:0) => 2-MLCL(16:0/16:0/16:0/0:0)
13. 2-MLCL(16:0/16:0/16:0/0:0) => 2-MLCL(16:0/16:0/16:0/0:0) (the change is not specified)
14. 2-MLCL(16:0/16:0/16:0/0:0) => CL(10:0/14:1(11Z)/20:0/24:1(11Z)); catalysed by transacylase Taz1p (CENPK1137D_1833)

References
PMID 8196651, PMID 7961476, PMID 15210723, PMID 7476212, PMID 8789261, PMID 9169874, PMID 11544256, PMID 8196765, PMID 24374639, PMID 7608137, PMID 1332308, PMID 8972579, PMID 8203164